KB1 (AGStecher/OMM12-Resource): nitrate reduction X (dissimilatory, periplasmic)
Organism: Enterococcus faecalis
7 reactions and 1 gene.

reaction | equation | compartment | EC | gene rule | PMID
glycerol-3-phosphate dehydrogenase (menaquinone 7) | Glycerol-3-phosphate + Menaquinone 7 => Glycerone-phosphate + mql7 | cytosol | 1.1.5.3 | QQR12451_1 | -
sn-glycerol 3-phosphate:ubiquinone-8 oxidoreductase | Glycerol-3-phosphate + Ubiquinone-8 => Glycerone-phosphate + Ubiquinol-8 | cytosol | 1.1.5.3 | QQR12451_1 | -
glycerol-3-phosphate dehydrogenase (menaquinone-8) | Glycerol-3-phosphate + Menaquinone 8 => Glycerone-phosphate + Menaquinol 8 | cytosol | 1.1.5.3 | QQR12451_1 | -
anaerobic glycerol-3-phosphate dehydrogenase | Glycerol-3-phosphate + 2-Demethylmenaquinone 8 => Glycerone-phosphate + 2-Demethylmenaquinol 8 | cytosol | 1.1.5.3 | QQR12451_1 | -
glycerol-3-phosphate dehydrogenase (methylmenaquinone 7) | Glycerol-3-phosphate + methylmenaquinone 7 => Glycerone-phosphate + methymenaquinol 7 | cytosol | 1.1.5.3 | QQR12451_1 | -
sn-glycerol 3-phosphate:ubiquinone oxidoreductase | Glycerol-3-phosphate + Q => Glycerone-phosphate + QH2 | cytosol | 1.1.5.3 | QQR12451_1 | -
sn-glycerol 3-phosphate:quinone oxidoreductase | Glycerol-3-phosphate + Chinone => Glycerone-phosphate + Quinol | cytosol | 1.1.5.3 | QQR12451_1 | -